Starch and sucrose metabolism in Gardnerella vaginalis
Subsystem of 2702.424 (emmamglass/bacterialvaginosis_interactions), a genome-scale metabolic model of Gardnerella vaginalis. It holds 12 reactions and 14 genes.
The model file names no subsystems; reactions are grouped by the subsystem or pathway that their identifiers have in BiGG, VMH, KEGG or MetaCyc, so a group may be only a fragment of its pathway.
Identifiers like gva:HMPREF0424_1298 are KEGG genes, often of other species, which seem to stand in for this genome's matching genes.

1. 1,4-alpha-D-Glucan:orthophosphate alpha-D-glucosyltransferase (rxn31426_c), EC 2.4.1.1
   Glucose-1-phosphate + Amylose <=> Starch + Phosphate  (cytosol)
   Genes: gva:HMPREF0424_1298 or gva:HMPREF0424_1299 or gva:HMPREF0424_0610 or gvh:HMPREF9231_0306 or gvg:HMPREF0421_21227 or gva:HMPREF0424_0251 or gva:HMPREF0424_0023

2. beta-D-Glucose 1-phosphate 1,6-phosphomutase (rxn01967_c), EC 5.4.2.6
   beta-D-Glucose 1-phosphate <=> beta-D-Glucose 6-phosphate  (cytosol)
   Genes: aarg:Aargi30884_05980 or ten:LPB136_00685

3. Isomaltose 6-alpha-D-glucanohydrolase (rxn15233_c), EC 3.2.1.10
   Brachiose + H2O <=> beta-D-Glucose + ALPHA-D-GLUCOSE  (cytosol)
   Genes: gva:HMPREF0424_1332

4. Cellobiose Glucohydrolase (rxn33580_c), EC 3.2.1.21
   CELB + H2O <=> 2 beta-D-Glucose  (cytosol)
   Genes: noa:BKM31_32915

5. maltose glucohydrolase (rxn32595_c), EC 3.2.1.20
   H2O + Maltose <=> 2 ALPHA-D-GLUCOSE  (cytosol)
   Genes: gwc:GWCH70_0704

6. R06088 (rxn28256_c), EC 3.2.1.20, 3.2.1.26, 3.2.1.48
   H2O + Sucrose <=> ALPHA-D-GLUCOSE + FRUCTOSE  (cytosol)
   Genes: gwc:GWCH70_0704

7. 1,4-beta-D-Glucan glucohydrolase (rxn15523_c), EC 3.2.1.74
   Cellohexaose + H2O <=> Cellopentaose + ALPHA-D-GLUCOSE  (cytosol)

8. 1,4-beta-D-Glucan glucohydrolase (rxn02696_c), EC 3.2.1.74
   Cellopentaose + H2O <=> Cellotetraose + D-Glucose  (cytosol)

9. D-Glucoside glucohydrolase (rxn06403_c), EC 3.2.1.21
   D-Glucoside + H2O <=> ROH + D-Glucose  (cytosol)
   Genes: noa:BKM31_32915

10. 1,4-beta-D-Glucan glucohydrolase (rxn03487_c), EC 3.2.1.74
   Celloheptaose + H2O <=> Cellohexaose + D-Glucose  (cytosol)

11. Hexokinase (rxn38344_c), EC 2.7.1.1, 2.7.1.4
   FRUCTOSE + ATP <=> ADP + H+ + 6-O-phosphonato-beta-D-fructofuranose  (cytosol)
   Genes: gva:HMPREF0424_0462

12. Maltose alpha-D-glucosylmutase (rxn15226_c), EC 5.4.99.16
   Maltose <=> TRHL  (cytosol)
   Genes: gva:HMPREF0424_1294

Genes: gva:HMPREF0424_1298, gva:HMPREF0424_1299, gva:HMPREF0424_0610, gvh:HMPREF9231_0306, gvg:HMPREF0421_21227, gva:HMPREF0424_0251, gva:HMPREF0424_0023, aarg:Aargi30884_05980, ten:LPB136_00685, gva:HMPREF0424_1332, gva:HMPREF0424_0462, gva:HMPREF0424_1294, gwc:GWCH70_0704, noa:BKM31_32915